AGORA2 Enterococcus faecalis T4: CoA synthesis
Organism: Enterococcus faecalis T4
11 reactions and 13 genes.

reaction | equation | compartment | EC | gene rule | PMID
ACPS1: acyl-carrier protein synthase | apoprotein + Coenzyme A -> acyl carrier protein + proton + adenosine 3,5-bismonophosphate(4-) | cytosol | 2.7.8.7 | WUA_RS07095 | -
MOHMT: 3-methyl-2-oxobutanoate hydroxymethyltransferase | 3-methyl-2-oxobutanoate + Water + 5,10-Methylenetetrahydrofolate -> 2-Dehydropantoate + 5,6,7,8-Tetrahydrofolate | cytosol | 2.1.2.11 | 1169253.3.1698.peg | -
DPR: 2-dehydropantoate 2-reductase | 2-Dehydropantoate + proton + Nicotinamide adenine dinucleotide phosphate - reduced -> Nicotinamide adenine dinucleotide phosphate + (R)-Pantoate | cytosol | 1.1.1.169 | 1169253.3.1469.peg or 1169253.3.2174.peg or 1169253.3.430.peg | -
PANTS: pantothenate synthase | beta-alanine + ATP + (R)-Pantoate -> AMP + proton + (R)-Pantothenate + Diphosphate | cytosol | 6.3.2.1 | 1169253.3.1696.peg or 1169253.3.1697.peg | -
PNTK: Pantothenate Kinase | ATP + (R)-Pantothenate -> D-4-Phosphopantothenate + ADP + proton | cytosol | 2.7.1.33 | 1169253.3.176_7.peg | -
PPNCL3: Phosphopantothenate-Cysteine Ligase | D-4-Phosphopantothenate + ATP + L-cysteine -> N-((R)-4-Phosphopantothenoyl)-L-cysteine + AMP + proton + Diphosphate | cytosol | 6.3.2.-, 6.3.2.5 | WUA_RS15100 | -
PPCDC: Phosphopantothenoylcysteine Decarboxylase | N-((R)-4-Phosphopantothenoyl)-L-cysteine + proton -> Carbon dioxide + Pantetheine 4-phosphate | cytosol | 4.1.1.36 | 1169253.3.2327.peg | -
PTPAT: Phosphopantetheine Adenylyltransferase (Ec 2.7.7.3) | ATP + proton + Pantetheine 4-phosphate -> Dephospho-CoA + Diphosphate | cytosol | - | 1169253.3.2180_15.peg | -
DPCOAK: Dephospho Coenzyme A Kinase | ATP + Dephospho-CoA -> ADP + Coenzyme A + proton | cytosol | 2.7.1.24 | 1169253.3.764_12.peg | -
r0578: ATP:Pantothenate 4-Phosphotransferase | ATP + pantetheine <-> ADP + proton + Pantetheine 4-phosphate | cytosol | 2.7.1.33 | 1169253.3.176_7.peg | -
r0671: (R)-4-Phosphopantothenate:L-Cysteine Ligase Ec:6.3.2.5 | D-4-Phosphopantothenate + CTP + L-cysteine -> N-((R)-4-Phosphopantothenoyl)-L-cysteine + CMP + proton + Diphosphate | cytosol | 6.3.2.5 | 1169253.3.2326.peg | -

Genes: WUA_RS07095, 1169253.3.764_12.peg, 1169253.3.1469.peg, 1169253.3.2174.peg, 1169253.3.430.peg, 1169253.3.1698.peg, 1169253.3.1696.peg, 1169253.3.1697.peg, 1169253.3.176_7.peg, 1169253.3.2327.peg, WUA_RS15100, 1169253.3.2180_15.peg, 1169253.3.2326.peg